Glycerophospholipid metabolism in Salmonella enterica subsp enterica serovar Enteritidis str 81 2625 (part 2 of 2)
Subsystem of AGORA2 Salmonella enterica subsp enterica serovar Enteritidis str 81 2625, a genome-scale metabolic model of Salmonella enterica subsp enterica serovar Enteritidis str 81 2625, version 2.01. It holds 189 reactions and 26 genes.

- CDP-1,2-dianteisoheptadecanoylglycerol (14-methyl-hexadecanoyl, anteiso-C17) + Glycerol 3-phosphate => CMP + H+ + Phosphatidylglycerophosphate (14-methyl-hexadecanoyl, anteiso-C17) in the cytosol. anteisoheptadecanoyl-CDPdiacylglycerolsn-glycerol-3-phosphate 3-phosphatidyltransferase (EC 2.7.8.5), encoded by SEEE2625_RS38100.
- H2O + Phosphatidylglycerophosphate (14-methyl-hexadecanoyl, anteiso-C17) => Phosphatidylglycerol (14-methyl-hexadecanoyl, anteiso-C17) + phosphate in the cytosol. anteisoheptadecanoyl-Phosphatidylglycerophosphate phosphohydrolase (EC 3.1.3.27), encoded by SEEE2625_RS41260 or SEEE2625_RS27425.
- CDP-1,2-dianteisoheptadecanoylglycerol (14-methyl-hexadecanoyl, anteiso-C17) + L-serine => CMP + H+ + Phosphatidylserine (14-methyl-hexadecanoyl, anteiso-C17) in the cytosol. anteisoheptadecanoyl-CDPdiacylglycerol-serine O-phosphatidyltransferase (EC 2.7.8.8), encoded by SEEE2625_RS27775.
- H+ + Phosphatidylserine (14-methyl-hexadecanoyl, anteiso-C17) => CO2 + Phosphatidylethanolamine (14-methyl-hexadecanoyl, anteiso-C17) in the cytosol. anteisoheptadecanoyl-phosphatidylserine decarboxylase (EC 4.1.1.65), encoded by SEEE2625_RS36060.
- Glycerol 3-phosphate + H+ + fa1coa,Iso-C14:0 CoA Isotetradecanoyl-CoA => 1-isotetradecanoyl-sn-glycerol 3-phosphate (12-methyl-tridecanoyl, iso-C14) + CoA in the cytosol. isotetradecanoyl-glycerol-3-phosphate O-acyltransferase (EC 2.3.1.15), encoded by SEEE2625_RS36590 or (SEEE2625_RS46405 and SEEE2625_RS32975).
- 1-isotetradecanoyl-sn-glycerol 3-phosphate (12-methyl-tridecanoyl, iso-C14) + fa1coa,Iso-C14:0 CoA Isotetradecanoyl-CoA => CoA + H+ + 1,2-diisotetradecanoyl-sn-glycerol 3-phosphate (12-methyl-tridecanoyl, iso-C14) in the cytosol. isotetradecanoyl-1-acylglycerol-3-phosphate O-acyltransferase (EC 2.3.1.51), encoded by SEEE2625_RS43470.
- CTP + H+ + 1,2-diisotetradecanoyl-sn-glycerol 3-phosphate (12-methyl-tridecanoyl, iso-C14) => CDP-1,2-diisotetradecanoylglycerol (12-methyl-tridecanoyl, iso-C14) + Diphosphate in the cytosol. isotetradecanoyl-phosphatidate cytidylyltransferase (EC 2.7.7.41), encoded by SEEE2625_RS30320.
- CDP-1,2-diisotetradecanoylglycerol (12-methyl-tridecanoyl, iso-C14) + Glycerol 3-phosphate => CMP + H+ + Phosphatidylglycerophosphate (12-methyltridecanoyl, iso-C14) in the cytosol. isotetradecanoyl-CDPdiacylglycerolsn-glycerol-3-phosphate 3-phosphatidyltransferase (EC 2.7.8.5), encoded by SEEE2625_RS38100.
- H2O + Phosphatidylglycerophosphate (12-methyltridecanoyl, iso-C14) => Phosphatidylglycerol (12-methyltridecanoyl, iso-C14) + phosphate in the cytosol. isotetradecanoyl-Phosphatidylglycerophosphate phosphohydrolase (EC 3.1.3.27), encoded by SEEE2625_RS41260 or SEEE2625_RS27425.
- CDP-1,2-diisotetradecanoylglycerol (12-methyl-tridecanoyl, iso-C14) + L-serine => CMP + H+ + Phosphatidylserine (12-methyl-tridecanoyl, iso-C14) in the cytosol. isotetradecanoyl-CDPdiacylglycerol-serine O-phosphatidyltransferase (EC 2.7.8.8), encoded by SEEE2625_RS27775.
- H+ + Phosphatidylserine (12-methyl-tridecanoyl, iso-C14) => CO2 + Phosphatidylethanolamine (12-methyl-tridecanoyl, iso-C14) in the cytosol. isotetradecanoyl-phosphatidylserine decarboxylase (EC 4.1.1.65), encoded by SEEE2625_RS36060.
- Glycerol 3-phosphate + H+ + fa3coa,Iso-C15:0 CoA Isopentadecanoyl-CoA => 1-isopentadecanoyl-sn-glycerol 3-phosphate (13-methyl-tetradecanoyl, iso-C15) + CoA in the cytosol. isopentadecanoyl-glycerol-3-phosphate O-acyltransferase (EC 2.3.1.15), encoded by SEEE2625_RS36590 or (SEEE2625_RS32975 and SEEE2625_RS46405).
- 1-isopentadecanoyl-sn-glycerol 3-phosphate (13-methyl-tetradecanoyl, iso-C15) + fa3coa,Iso-C15:0 CoA Isopentadecanoyl-CoA => CoA + H+ + 1,2-diisopentadecanoyl-sn-glycerol 3-phosphate (13-methyl-tetradecanoyl, iso-C15) in the cytosol. isopentadecanoyl-1-acylglycerol-3-phosphate O-acyltransferase (EC 2.3.1.51), encoded by SEEE2625_RS43470.
- CTP + H+ + 1,2-diisopentadecanoyl-sn-glycerol 3-phosphate (13-methyl-tetradecanoyl, iso-C15) => CDP-1,2-diisopentadecanoylglycerol (13-methyl-tetradecanoyl, iso-C15) + Diphosphate in the cytosol. isopentadecanoyl-phosphatidate cytidylyltransferase (EC 2.7.7.41), encoded by SEEE2625_RS30320.
- CDP-1,2-diisopentadecanoylglycerol (13-methyl-tetradecanoyl, iso-C15) + Glycerol 3-phosphate => CMP + H+ + Phosphatidylglycerophosphate (13-methyltetradecanoyl, iso-C15) in the cytosol. isopentadecanoyl-CDPdiacylglycerolsn-glycerol-3-phosphate 3-phosphatidyltransferase (EC 2.7.8.5), encoded by SEEE2625_RS38100.
- H2O + Phosphatidylglycerophosphate (13-methyltetradecanoyl, iso-C15) => Phosphatidylglycerol (13-methyltetradecanoyl, iso-C15) + phosphate in the cytosol. isopentadecanoyl-Phosphatidylglycerophosphate phosphohydrolase (EC 3.1.3.27), encoded by SEEE2625_RS41260 or SEEE2625_RS27425.
- CDP-1,2-diisopentadecanoylglycerol (13-methyl-tetradecanoyl, iso-C15) + L-serine => CMP + H+ + Phosphatidylserine (13-methyl-tetradecanoyl, iso-C15) in the cytosol. isopentadecanoyl-CDPdiacylglycerol-serine O-phosphatidyltransferase (EC 2.7.8.8), encoded by SEEE2625_RS27775.
- H+ + Phosphatidylserine (13-methyl-tetradecanoyl, iso-C15) => CO2 + Phosphatidylethanolamine (13-methyl-tetradecanoyl, iso-C15) in the cytosol. isopentadecanoyl-phosphatidylserine decarboxylase (EC 4.1.1.65), encoded by SEEE2625_RS36060.
- Glycerol 3-phosphate + H+ + fa6coa,Iso-C16:0 CoA Isohexadecanoyl-CoA => 1-isohexadecanoyl-sn-glycerol 3-phosphate (14-methyl-pentadecanoyl, iso-C16) + CoA in the cytosol. isohexadecanoyl-glycerol-3-phosphate O-acyltransferase (EC 2.3.1.15), encoded by SEEE2625_RS36590 or (SEEE2625_RS32975 and SEEE2625_RS46405).
- 1-isohexadecanoyl-sn-glycerol 3-phosphate (14-methyl-pentadecanoyl, iso-C16) + fa6coa,Iso-C16:0 CoA Isohexadecanoyl-CoA => CoA + H+ + 1,2-diisohexadecanoyl-sn-glycerol 3-phosphate (14-methyl-pentadecanoyl, iso-C16) in the cytosol. isohexadecanoyl-1-acylglycerol-3-phosphate O-acyltransferase (EC 2.3.1.51), encoded by SEEE2625_RS43470.
- CTP + H+ + 1,2-diisohexadecanoyl-sn-glycerol 3-phosphate (14-methyl-pentadecanoyl, iso-C16) => CDP-1,2-diisohexadecanoylglycerol (14-methyl-pentadecanoyl, iso-C16) + Diphosphate in the cytosol. isohexadecanoyl-phosphatidate cytidylyltransferase (EC 2.7.7.41), encoded by SEEE2625_RS30320.
- CDP-1,2-diisohexadecanoylglycerol (14-methyl-pentadecanoyl, iso-C16) + Glycerol 3-phosphate => CMP + H+ + Phosphatidylglycerophosphate (14-methylpentadecanoyl, iso-C16) in the cytosol. isohexadecanoyl-CDPdiacylglycerolsn-glycerol-3-phosphate 3-phosphatidyltransferase (EC 2.7.8.5), encoded by SEEE2625_RS38100.
- H2O + Phosphatidylglycerophosphate (14-methylpentadecanoyl, iso-C16) => Phosphatidylglycerol (14-methylpentadecanoyl, iso-C16) + phosphate in the cytosol. isohexadecanoyl-Phosphatidylglycerophosphate phosphohydrolase (EC 3.1.3.27), encoded by SEEE2625_RS41260 or SEEE2625_RS27425.
- CDP-1,2-diisohexadecanoylglycerol (14-methyl-pentadecanoyl, iso-C16) + L-serine => CMP + H+ + Phosphatidylserine (14-methyl-pentadecanoyl, iso-C16) in the cytosol. isohexadecanoyl-CDPdiacylglycerol-serine O-phosphatidyltransferase (EC 2.7.8.8), encoded by SEEE2625_RS27775.
- H+ + Phosphatidylserine (14-methyl-pentadecanoyl, iso-C16) => CO2 + Phosphatidylethanolamine (14-methyl-pentadecanoyl, iso-C16) in the cytosol. isohexadecanoyl-phosphatidylserine decarboxylase (EC 4.1.1.65), encoded by SEEE2625_RS36060.
- Glycerol 3-phosphate + fa11coa, Iso-C17:0 CoA Isoheptadecanoyl-CoA => 1-isoheptadecanoyl-sn-glycerol 3-phosphate (15-methyl-hexadecanoyl, iso-C17) + CoA in the cytosol. isoheptadecanoyl-glycerol-3-phosphate O-acyltransferase (EC 2.3.1.15), encoded by SEEE2625_RS36590 or (SEEE2625_RS46405 and SEEE2625_RS32975).
- 1-isoheptadecanoyl-sn-glycerol 3-phosphate (15-methyl-hexadecanoyl, iso-C17) + fa11coa, Iso-C17:0 CoA Isoheptadecanoyl-CoA => CoA + 1,2-diisoheptadecanoyl-sn-glycerol 3-phosphate (15-methyl-hexadecanoyl, iso-C17) in the cytosol. isoheptadecanoyl-1-acylglycerol-3-phosphate O-acyltransferase (EC 2.3.1.51), encoded by SEEE2625_RS43470.
- CTP + H+ + 1,2-diisoheptadecanoyl-sn-glycerol 3-phosphate (15-methyl-hexadecanoyl, iso-C17) => CDP-1,2-diisoheptadecanoylglycerol (15-methyl-hexadecanoyl, iso-C17) + Diphosphate in the cytosol. isoheptadecanoyl-phosphatidate cytidylyltransferase (EC 2.7.7.41), encoded by SEEE2625_RS30320.
- CDP-1,2-diisoheptadecanoylglycerol (15-methyl-hexadecanoyl, iso-C17) + Glycerol 3-phosphate => CMP + H+ + Phosphatidylglycerophosphate (15-methyl-hexadecanoyl, iso-C17) in the cytosol. isoheptadecanoyl-CDPdiacylglycerolsn-glycerol-3-phosphate 3-phosphatidyltransferase (EC 2.7.8.5), encoded by SEEE2625_RS38100.
- H2O + Phosphatidylglycerophosphate (15-methyl-hexadecanoyl, iso-C17) => Phosphatidylglycerol (15-methyl-hexadecanoyl, iso-C17) + phosphate in the cytosol. isoheptadecanoyl-Phosphatidylglycerophosphate phosphohydrolase (EC 3.1.3.27), encoded by SEEE2625_RS41260 or SEEE2625_RS27425.
- CDP-1,2-diisoheptadecanoylglycerol (15-methyl-hexadecanoyl, iso-C17) + L-serine => CMP + H+ + Phosphatidylserine (15-methyl-hexadecanoyl, iso-C17) in the cytosol. isoheptadecanoyl-CDPdiacylglycerol-serine O-phosphatidyltransferase (EC 2.7.8.8), encoded by SEEE2625_RS27775.
- H+ + Phosphatidylserine (15-methyl-hexadecanoyl, iso-C17) => CO2 + Phosphatidylethanolamine (15-methyl-hexadecanoyl, iso-C17) in the cytosol. isoheptadecanoyl-phosphatidylserine decarboxylase (EC 4.1.1.65), encoded by SEEE2625_RS36060.
- Glycerol 3-phosphate + NAD+ <=> Dihydroxyacetone phosphate + H+ + NADH in the cytosol. Glycerol-3-Phosphate Dehydrogenase (NAD) (EC 1.1.1.94), encoded by SEEE2625_RS42135.
- Glycerol 3-phosphate + NADP+ => Dihydroxyacetone phosphate + H+ + NADPH in the cytosol. glycerol-3-phosphate dehydrogenase (NADP) (EC 1.1.1.94), encoded by SEEE2625_RS42135.
- Glycerol 3-phosphate + Ubiquinone-8 => Dihydroxyacetone phosphate + Ubiquinol-8 in the cytosol. glycerol-3-phosphate dehydrogenase (ubiquinone-8) (EC 1.1.99.5), encoded by SEEE2625_RS31720 or (SEEE2625_RS34715 and SEEE2625_RS34710).
- Glycerol 3-phosphate + Menaquinone 8 => Dihydroxyacetone phosphate + Menaquinol 8 in the cytosol. glycerol-3-phosphate dehydrogenase (menaquinone-8) (EC 1.1.99.5), encoded by SEEE2625_RS31720 or (SEEE2625_RS34710 and SEEE2625_RS34715).
- 2-Demethylmenaquinone 8 + Glycerol 3-phosphate => 2-Demethylmenaquinol 8 + Dihydroxyacetone phosphate in the cytosol. glycerol-3-phosphate dehydrogenase (demethylmenaquinone-8) (EC 1.1.99.5), encoded by SEEE2625_RS31720 or (SEEE2625_RS34710 and SEEE2625_RS34715).
- FAD + Glycerol 3-phosphate => Dihydroxyacetone phosphate + FADH2 in the cytosol. glycerol 3 phosphate dehydrogenase FAD irreversible, encoded by SEEE2625_RS34715 or SEEE2625_RS31720 or SEEE2625_RS34710.
- CDP-1,2-ditetradecanoylglycerol + L-serine => CMP + H+ + phosphatidylserine (ditetradecanoyl, n-C14:0) in the cytosol. Phosphatidylserine syntase (n-C14:0) (EC 2.7.8.8), encoded by SEEE2625_RS27775.
- H+ + phosphatidylserine (ditetradecanoyl, n-C14:0) => CO2 + phosphatidylethanolamine (ditetradecanoyl, n-C14:0) in the cytosol. Phosphatidylserine decarboxylase (n-C14:0) (EC 4.1.1.65), encoded by SEEE2625_RS36060.
- ATP + CoA + Pimelate => AMP + Pimeloyl-CoA + Diphosphate in the cytosol. 6-carboxyhexanoate-CoA ligase (EC 6.2.1.14), no gene assigned.
- 1,2-Diacyl-sn-glycerol (didodecanoyl, n-C12:0) + ATP => ADP + H+ + 1,2-didodecanoyl-sn-glycerol 3-phosphate in the cytosol. diacylglycerol kinase (n-C12:0) (EC 2.7.1.107), encoded by SEEE2625_RS36585.
- 1,2-Diacyl-sn-glycerol (ditetradecanoyl, n-C14:0) + ATP => ADP + H+ + 1,2-ditetradecanoyl-sn-glycerol 3-phosphate in the cytosol. diacylglycerol kinase (n-C14:0) (EC 2.7.1.107), encoded by SEEE2625_RS36585.
- 1,2-Diacyl-sn-glycerol (ditetradec-7-enoyl, n-C14:1) + ATP => ADP + H+ + 1,2-ditetradec-7-enoyl-sn-glycerol 3-phosphate in the cytosol. diacylglycerol kinase (n-C14:1) (EC 2.7.1.107), encoded by SEEE2625_RS36585.
- 1,2-Diacyl-sn-glycerol (dihexadecanoyl, n-C16:0) + ATP => ADP + H+ + 1,2-dihexadecanoyl-sn-glycerol 3-phosphate in the cytosol. diacylglycerol kinase (n-C16:0) (EC 2.7.1.107), encoded by SEEE2625_RS36585.
- 1,2-Diacyl-sn-glycerol (dihexadec-9-enoyl, n-C16:1) + ATP => ADP + H+ + 1,2-dihexadec-9-enoyl-sn-glycerol 3-phosphate in the cytosol. diacylglycerol kinase (n-C16:1) (EC 2.7.1.107), encoded by SEEE2625_RS36585.
- 1,2-Diacyl-sn-glycerol (dioctadecanoyl, n-C18:0) + ATP => ADP + H+ + 1,2-dioctadecanoyl-sn-glycerol 3-phosphate in the cytosol. diacylglycerol kinase (n-C18:0) (EC 2.7.1.107), encoded by SEEE2625_RS36585.
- 1,2-Diacyl-sn-glycerol (dioctadec-11-enoyl, n-C18:1) + ATP => ADP + H+ + 1,2-dioctadec-11-enoyl-sn-glycerol 3-phosphate in the cytosol. diacylglycerol kinase (n-C18:1) (EC 2.7.1.107), encoded by SEEE2625_RS36585.
- sn-Glycero-3-phosphocholine + H2O => Choline + Glycerol 3-phosphate + H+ in the cytosol. Glycerophosphodiester Phosphodiesterase (Glycerophosphocholine) (EC 3.1.4.2, 3.1.4.46), encoded by SEEE2625_RS31850 or SEEE2625_RS34700.
- 1,2-Dianteisoheptadecanoyl-sn-glycerol + ATP => ADP + H+ + 1,2-dianteisoheptadecanoyl-sn-glycerol 3-phosphate (14-methyl-hexadecanoyl, anteiso-C17) in the cytosol. anteisoheptadecanoyl-Diacylglycerol kinase (EC 2.7.1.107), encoded by SEEE2625_RS36585.
- 1,2-Dianteisopentadecanoyl-sn-glycerol + ATP => ADP + H+ + 1,2-dianteisopentadecanoyl-sn-glycerol 3-phosphate (12-methyl-tetradecanoyl, anteiso-C15) in the cytosol. anteisopentadecanoyl-Diacylglycerol kinase (EC 2.7.1.107), encoded by SEEE2625_RS36585.
- 1,2-Diisoheptadecanoyl-sn-glycerol + ATP => ADP + H+ + 1,2-diisoheptadecanoyl-sn-glycerol 3-phosphate (15-methyl-hexadecanoyl, iso-C17) in the cytosol. isoheptadecanoyl-Diacylglycerol kinase (EC 2.7.1.107), encoded by SEEE2625_RS36585.
- 1,2-Diisohexadecanoyl-sn-glycerol + ATP => ADP + H+ + 1,2-diisohexadecanoyl-sn-glycerol 3-phosphate (14-methyl-pentadecanoyl, iso-C16) in the cytosol. isohexadecanoyl-Diacylglycerol kinase (EC 2.7.1.107), encoded by SEEE2625_RS36585.
- 1,2-Diisopentadecanoyl-sn-glycerol + ATP => ADP + H+ + 1,2-diisopentadecanoyl-sn-glycerol 3-phosphate (13-methyl-tetradecanoyl, iso-C15) in the cytosol. isopentadecanoyl-Diacylglycerol kinase (EC 2.7.1.107), encoded by SEEE2625_RS36585.
- 1,2-Diisotetradecanoyl-sn-glycerol + ATP => ADP + H+ + 1,2-diisotetradecanoyl-sn-glycerol 3-phosphate (12-methyl-tridecanoyl, iso-C14) in the cytosol. isotetradecanoyl-Diacylglycerol kinase (EC 2.7.1.107), encoded by SEEE2625_RS36585.
- 1-Acyl-sn-glycero-3-phosphoethanolamine (n-C12:0) + H2O => laurate + sn-Glycero-3-phosphoethanolamine + H+ in the cytosol. Lysophospholipase L1 (2-acylglycerophosphoethanolamine, n-C12:0) (EC 3.1.1.5), encoded by SEEE2625_RS37085.
- sn-Glycero-3-phosphoethanolamine + H2O => Ethanolamine + Glycerol 3-phosphate + H+ in the cytosol. Glycerophosphodiester phosphodiesterase (Glycerophosphoethanolamine) (EC 3.1.4.46), encoded by SEEE2625_RS31850 or SEEE2625_RS34700.
- 1-Acyl-sn-glycero-3-phosphoethanolamine (n-C14:0) + H2O => sn-Glycero-3-phosphoethanolamine + H+ + tetradecanoate (n-C14:0) in the cytosol. Lysophospholipase L1 (2-acylglycerophosphoethanolamine, n-C14:0) (EC 3.1.1.5), encoded by SEEE2625_RS37085.
- 1-Acyl-sn-glycero-3-phosphoethanolamine (n-C14:1) + H2O => sn-Glycero-3-phosphoethanolamine + H+ + tetradecenoate (n-C14:1) in the cytosol. Lysophospholipase L1 (2-acylglycerophosphoethanolamine, n-C14:1) (EC 3.1.1.5), encoded by SEEE2625_RS37085.
- 1-Acyl-sn-glycero-3-phosphoethanolamine (n-C16:0) + H2O => sn-Glycero-3-phosphoethanolamine + H+ + Hexadecanoate (n-C16:0) in the cytosol. Lysophospholipase L1 (2-acylglycerophosphoethanolamine, n-C16:0) (EC 3.1.1.5), encoded by SEEE2625_RS37085.
- 1-Acyl-sn-glycero-3-phosphoethanolamine (n-C16:1) + H2O => sn-Glycero-3-phosphoethanolamine + H+ + Hexadecenoate (n-C16:1) in the cytosol. Lysophospholipase L1 (2-acylglycerophosphoethanolamine, n-C16:1) (EC 3.1.1.5), encoded by SEEE2625_RS37085.
- 1-Acyl-sn-glycero-3-phosphoethanolamine (n-C18:0) + H2O => sn-Glycero-3-phosphoethanolamine + H+ + octadecanoate (n-C18:0) in the cytosol. Lysophospholipase L1 (2-acylglycerophosphoethanolamine, n-C18:0) (EC 3.1.1.5), encoded by SEEE2625_RS37085.
- 1-Acyl-sn-glycero-3-phosphoethanolamine (n-C18:1) + H2O => sn-Glycero-3-phosphoethanolamine + H+ + octadecenoate (n-C18:1) in the cytosol. Lysophospholipase L1 (2-acylglycerophosphoethanolamine, n-C18:1) (EC 3.1.1.5), encoded by SEEE2625_RS37085.
- 1-Acyl-sn-glycero-3-phosphoglycerol (n-C12:0) + H2O => laurate + Glycerophosphoglycerol + H+ in the cytosol. Lysophospholipase L1 (2-acylglycerophosphoglycerol, n-C12:0) (EC 3.1.1.5), encoded by SEEE2625_RS37085.
- Glycerophosphoglycerol + H2O => Glycerol 3-phosphate + Glycerol + H+ in the cytosol. Glycerophosphodiester phosphodiesterase (Glycerophosphoglycerol) (EC 3.1.4.46), encoded by SEEE2625_RS31850 or SEEE2625_RS34700.
- 1-Acyl-sn-glycero-3-phosphoglycerol (n-C14:0) + H2O => Glycerophosphoglycerol + H+ + tetradecanoate (n-C14:0) in the cytosol. Lysophospholipase L1 (2-acylglycerophosphoglycerol, n-C14:0) (EC 3.1.1.5), encoded by SEEE2625_RS37085.
- 1-Acyl-sn-glycero-3-phosphoglycerol (n-C14:1) + H2O => Glycerophosphoglycerol + H+ + tetradecenoate (n-C14:1) in the cytosol. Lysophospholipase L1 (2-acylglycerophosphoglycerol, n-C14:1) (EC 3.1.1.5), encoded by SEEE2625_RS37085.
- 1-Acyl-sn-glycero-3-phosphoglycerol (n-C16:0) + H2O => Glycerophosphoglycerol + H+ + Hexadecanoate (n-C16:0) in the cytosol. Lysophospholipase L1 (2-acylglycerophosphoglycerol, n-C16:0) (EC 3.1.1.5), encoded by SEEE2625_RS37085.
- 1-Acyl-sn-glycero-3-phosphoglycerol (n-C16:1) + H2O => Glycerophosphoglycerol + H+ + Hexadecenoate (n-C16:1) in the cytosol. Lysophospholipase L1 (2-acylglycerophosphoglycerol, n-C16:1) (EC 3.1.1.5), encoded by SEEE2625_RS37085.
- 1-Acyl-sn-glycero-3-phosphoglycerol (n-C18:0) + H2O => Glycerophosphoglycerol + H+ + octadecanoate (n-C18:0) in the cytosol. Lysophospholipase L1 (2-acylglycerophosphoglycerol, n-C18:0) (EC 3.1.1.5), encoded by SEEE2625_RS37085.
- 1-Acyl-sn-glycero-3-phosphoglycerol (n-C18:1) + H2O => Glycerophosphoglycerol + H+ + octadecenoate (n-C18:1) in the cytosol. Lysophospholipase L1 (2-acylglycerophosphoglycerol, n-C18:1) (EC 3.1.1.5), encoded by SEEE2625_RS37085.
- 2-dodecanoyl-sn-glycerol 3-phosphate + H2O => laurate + Glycerol 3-phosphate + 2 H+ in the cytosol. Lysophospholipase L2 (2-acylglycerophosphotidate, n-C12:0) (EC 3.1.1.5), encoded by SEEE2625_RS37085.
- 2-tetradecanoyl-sn-glycerol 3-phosphate + H2O => Glycerol 3-phosphate + 2 H+ + tetradecanoate (n-C14:0) in the cytosol. Lysophospholipase L2 (2-acylglycerophosphotidate, n-C14:0) (EC 3.1.1.5), encoded by SEEE2625_RS37085.
- 2-tetradec-7-enoyl-sn-glycerol 3-phosphate + H2O => Glycerol 3-phosphate + 2 H+ + tetradecenoate (n-C14:1) in the cytosol. Lysophospholipase L2 (2-acylglycerophosphotidate, n-C14:1) (EC 3.1.1.5), encoded by SEEE2625_RS37085.
- 2-hexadecanoyl-sn-glycerol 3-phosphate + H2O => Glycerol 3-phosphate + 2 H+ + Hexadecanoate (n-C16:0) in the cytosol. Lysophospholipase L2 (2-acylglycerophosphotidate, n-C16:0) (EC 3.1.1.5), encoded by SEEE2625_RS37085.
- 2-hexadec-9-enoyl-sn-glycerol 3-phosphate + H2O => Glycerol 3-phosphate + 2 H+ + Hexadecenoate (n-C16:1) in the cytosol. Lysophospholipase L2 (2-acylglycerophosphotidate, n-C16:1) (EC 3.1.1.5), encoded by SEEE2625_RS37085.
- 2-octadecanoyl-sn-glycerol 3-phosphate + H2O => Glycerol 3-phosphate + 2 H+ + octadecanoate (n-C18:0) in the cytosol. Lysophospholipase L2 (2-acylglycerophosphotidate, n-C18:0) (EC 3.1.1.5), encoded by SEEE2625_RS37085.
- 2-octadec-11-enoyl-sn-glycerol 3-phosphate + H2O => Glycerol 3-phosphate + 2 H+ + octadecenoate (n-C18:1) in the cytosol. Lysophospholipase L2 (2-acylglycerophosphotidate, n-C18:1) (EC 3.1.1.5), encoded by SEEE2625_RS37085.
- 2-Acyl-sn-glycero-3-phosphoethanolamine (n-C12:0) + H2O => laurate + sn-Glycero-3-phosphoethanolamine + H+ in the cytosol. Lysophospholipase L2 (2-acylglycerophosphoethanolamine, n-C12:0) (EC 3.1.1.5), encoded by SEEE2625_RS37085.
- 2-Acyl-sn-glycero-3-phosphoethanolamine (n-C14:0) + H2O => sn-Glycero-3-phosphoethanolamine + H+ + tetradecanoate (n-C14:0) in the cytosol. Lysophospholipase L2 (2-acylglycerophosphoethanolamine, n-C14:0) (EC 3.1.1.5), encoded by SEEE2625_RS37085.
- 2-Acyl-sn-glycero-3-phosphoethanolamine (n-C14:1) + H2O => sn-Glycero-3-phosphoethanolamine + H+ + tetradecenoate (n-C14:1) in the cytosol. Lysophospholipase L2 (2-acylglycerophosphoethanolamine, n-C14:1) (EC 3.1.1.5), encoded by SEEE2625_RS37085.
- 2-Acyl-sn-glycero-3-phosphoethanolamine (n-C16:0) + H2O => sn-Glycero-3-phosphoethanolamine + H+ + Hexadecanoate (n-C16:0) in the cytosol. Lysophospholipase L2 (2-acylglycerophosphoethanolamine, n-C16:0) (EC 3.1.1.5), encoded by SEEE2625_RS37085.
- 2-Acyl-sn-glycero-3-phosphoethanolamine (n-C16:1) + H2O => sn-Glycero-3-phosphoethanolamine + H+ + Hexadecenoate (n-C16:1) in the cytosol. Lysophospholipase L2 (2-acylglycerophosphoethanolamine, n-C16:1) (EC 3.1.1.5), encoded by SEEE2625_RS37085.
- 2-Acyl-sn-glycero-3-phosphoethanolamine (n-C18:0) + H2O => sn-Glycero-3-phosphoethanolamine + H+ + octadecanoate (n-C18:0) in the cytosol. Lysophospholipase L2 (2-acylglycerophosphoethanolamine, n-C18:0) (EC 3.1.1.5), encoded by SEEE2625_RS37085.
- 2-Acyl-sn-glycero-3-phosphoethanolamine (n-C18:1) + H2O => sn-Glycero-3-phosphoethanolamine + H+ + octadecenoate (n-C18:1) in the cytosol. Lysophospholipase L2 (2-acylglycerophosphoethanolamine, n-C18:1) (EC 3.1.1.5), encoded by SEEE2625_RS37085.
- 2-Acyl-sn-glycero-3-phosphoglycerol (n-C12:0) + H2O => laurate + Glycerophosphoglycerol + H+ in the cytosol. Lysophospholipase L2 (2-acylglycerophosphoglycerol, n-C12:0) (EC 3.1.1.5), encoded by SEEE2625_RS37085.
- 2-Acyl-sn-glycero-3-phosphoglycerol (n-C14:0) + H2O => Glycerophosphoglycerol + H+ + tetradecanoate (n-C14:0) in the cytosol. Lysophospholipase L2 (2-acylglycerophosphoglycerol, n-C14:0) (EC 3.1.1.5), encoded by SEEE2625_RS37085.
- 2-Acyl-sn-glycero-3-phosphoglycerol (n-C14:1) + H2O => Glycerophosphoglycerol + H+ + tetradecenoate (n-C14:1) in the cytosol. Lysophospholipase L2 (2-acylglycerophosphoglycerol, n-C14:1) (EC 3.1.1.5), encoded by SEEE2625_RS37085.
- 2-Acyl-sn-glycero-3-phosphoglycerol (n-C16:0) + H2O => Glycerophosphoglycerol + H+ + Hexadecanoate (n-C16:0) in the cytosol. Lysophospholipase L2 (2-acylglycerophosphoglycerol, n-C16:0) (EC 3.1.1.5), encoded by SEEE2625_RS37085.
- 2-Acyl-sn-glycero-3-phosphoglycerol (n-C16:1) + H2O => Glycerophosphoglycerol + H+ + Hexadecenoate (n-C16:1) in the cytosol. Lysophospholipase L2 (2-acylglycerophosphoglycerol, n-C16:1) (EC 3.1.1.5), encoded by SEEE2625_RS37085.
- 2-Acyl-sn-glycero-3-phosphoglycerol (n-C18:0) + H2O => Glycerophosphoglycerol + H+ + octadecanoate (n-C18:0) in the cytosol. Lysophospholipase L2 (2-acylglycerophosphoglycerol, n-C18:0) (EC 3.1.1.5), encoded by SEEE2625_RS37085.
- 2-Acyl-sn-glycero-3-phosphoglycerol (n-C18:1) + H2O => Glycerophosphoglycerol + H+ + octadecenoate (n-C18:1) in the cytosol. Lysophospholipase L2 (2-acylglycerophosphoglycerol, n-C18:1) (EC 3.1.1.5), encoded by SEEE2625_RS37085.